A KEGG organism pathway
Organism: Pseudomonas syringae pv. tagetis (Prokaryotes > Bacteria > other Gammaproteobacteria > Pseudomonas)
Genes are placed on KEGG's reference pathway by orthology. The organism may not use every step.

## Reaction sequence 1
1. L-Aspartate => Iminoaspartate. L-Aspartate + Oxygen <=> Iminoaspartate + Hydrogen peroxide (R00481, EC 1.4.3.16). Catalysed by L-aspartate oxidase: nadB (MME58_20275).
2. Iminoaspartate => Quinolinate. Quinolinate + 2 H2O + Orthophosphate <=> Iminoaspartate + Glycerone phosphate (R04292, EC 2.5.1.72). Catalysed by quinolinate synthase: nadA (MME58_07405).
3. Quinolinate => Nicotinate D-ribonucleotide. Nicotinate D-ribonucleotide + Diphosphate + CO2 <=> Quinolinate + 5-Phospho-alpha-D-ribose 1-diphosphate (R03348, EC 2.4.2.19). Catalysed by nicotinate-nucleotide pyrophosphorylase (carboxylating): nadC (MME58_03875).
4. Nicotinate D-ribonucleotide <=> Deamino-NAD+. ATP + Nicotinate D-ribonucleotide <=> Diphosphate + Deamino-NAD+ (R03005, EC 2.7.7.18). Catalysed by nicotinate-nucleotide adenylyltransferase: nadD (MME58_22405).
5. Deamino-NAD+ => NAD+. ATP + Deamino-NAD+ + Ammonia <=> AMP + Diphosphate + NAD+ (R00189, EC 6.3.1.5). Catalysed by NAD+ synthase: nadE (MME58_02610).

## Further reactions
- Succinate semialdehyde => Succinate. Succinate semialdehyde + NAD+ + H2O <=> Succinate + NADH + H+ (R00713, EC 1.2.1.16, 1.2.1.24). Catalysed by succinate-semialdehyde dehydrogenase / glutarate-semialdehyde dehydrogenase: MME58_12700, gabD (MME58_00085), MME58_00385; succinate-semialdehyde dehydrogenase: MME58_12600.
- Succinate semialdehyde => Succinate. Succinate semialdehyde + NADP+ + H2O <=> Succinate + NADPH + H+ (R00714, EC 1.2.1.16, 1.2.1.79). Catalysed by succinate-semialdehyde dehydrogenase / glutarate-semialdehyde dehydrogenase: MME58_12700, gabD, MME58_00385; succinate-semialdehyde dehydrogenase: MME58_12600.
- Nicotinate D-ribonucleotide <=> Nicotinate. Nicotinate D-ribonucleotide + Diphosphate + ADP + Orthophosphate <=> Nicotinate + 5-Phospho-alpha-D-ribose 1-diphosphate + ATP + H2O + H+ (R01724, EC 6.3.4.21). Catalysed by nicotinate phosphoribosyltransferase: pncB (MME58_02615).
- Nicotinate D-ribonucleotide => Nicotinate D-ribonucleoside. Nicotinate D-ribonucleotide + H2O <=> Nicotinate D-ribonucleoside + Orthophosphate (R03346, EC 3.1.3.5). Catalysed by 5'-nucleotidase: MME58_10640; 5'/3'-nucleotidase: surE (MME58_06860).
- Deamino-NAD+ => Nicotinate D-ribonucleotide. Deamino-NAD+ + H2O <=> AMP + Nicotinate D-ribonucleotide (R03004, EC 3.6.1.22, 3.6.1.9). Catalysed by NAD+ diphosphatase: nudC (MME58_12965); nucleoside triphosphate diphosphatase: mazG (MME58_18995).
- Nicotinamide => Nicotinate. Nicotinamide + H2O <=> Nicotinate + Ammonia (R01268, EC 3.5.1.19). Catalysed by nicotinamidase/pyrazinamidase: pncA (MME58_16015).
- NAD+ => Nicotinamide D-ribonucleotide. NAD+ + H2O <=> AMP + Nicotinamide D-ribonucleotide (R00103, EC 3.6.1.22, 3.6.1.9). Catalysed by NAD+ diphosphatase: nudC; nucleoside triphosphate diphosphatase: mazG.
- Nicotinamide D-ribonucleotide <=> NAD+. ATP + Nicotinamide D-ribonucleotide <=> Diphosphate + NAD+ (R00137, EC 2.7.7.18). Catalysed by nicotinate-nucleotide adenylyltransferase: nadD.
- NAD+ => NADP+. ATP + NAD+ <=> ADP + NADP+ (R00104, EC 2.7.1.23). Catalysed by NAD+ kinase: MME58_08205.
- NAD+ <=> NADP+. NADPH + NAD+ <=> NADP+ + NADH (R00112, EC 1.6.1.1). Catalysed by NAD(P) transhydrogenase: sthA (MME58_09700).
- NAD+ => Nicotinamide. NAD+ + Histone N6-acetyl-L-lysine + H2O <=> Nicotinamide + Histone-L-lysine + O-Acetyl-ADP-ribose + H+ (R10633, EC 2.3.1.286). Catalysed by NAD-dependent protein deacetylase/lipoamidase: MME58_13780, MME58_18950.
- NAD+ => Nicotinamide. NAD+ + Protein N6-acetyl-L-lysine + H2O <=> Nicotinamide + Protein lysine + O-Acetyl-ADP-ribose + H+ (R10634, EC 2.3.1.286). Catalysed by NAD-dependent protein deacetylase/lipoamidase: MME58_13780, MME58_18950.
- NAD+ <=> NADP+. NADPH + NAD+ + H+ <=> NADP+ + NADH + H+ (R13176, EC 7.1.1.1). Catalysed by proton-translocating NAD(P)+ transhydrogenase subunit alpha: MME58_25670, MME58_25675; proton-translocating NAD(P)+ transhydrogenase subunit beta: MME58_25680.
- Nicotinamide D-ribonucleotide => Nicotinate D-ribonucleotide. Nicotinamide D-ribonucleotide + H2O <=> Nicotinate D-ribonucleotide + Ammonia (R02322, EC 3.5.1.42). Catalysed by nicotinamide-nucleotide amidase: MME58_06890.
- Nicotinamide D-ribonucleotide => Nicotinamide-beta-riboside. Nicotinamide D-ribonucleotide + H2O <=> Nicotinamide-beta-riboside + Orthophosphate (R02323, EC 3.1.3.5). Catalysed by 5'-nucleotidase: MME58_10640; 5'/3'-nucleotidase: surE.

The pathway described above: Nicotinate and nicotinamide metabolism - Pseudomonas syringae pv. tagetis
KEGG pathway psyi00760
Class: Metabolism > Metabolism of cofactors and vitamins

## Modules complete in this genome
- NAD biosynthesis, aspartate => quinolinate => NAD (M00115)
